# Cardiolipin Biosynthesis CL(10:0/i-14:0/a-17:0/19:0) (SMP0181212, PW182904)

Organism: Homo sapiens
Category: Metabolite Pathway / Metabolic

## Description
Cardiolipin (CL) is an important component of the inner mitochondrial membrane where it constitutes about 20% of the total lipid composition. It is essential for the optimal function of numerous enzymes that are involved in mitochondrial energy metabolism (Wikipedia). Cardiolipin biosynthesis occurs mainly in the mitochondria, but there also exists an alternative synthesis route for CDP-diacylglycerol that takes place in the endoplasmic reticulum. This second route may supplement this pathway. All membrane-localized enzymes are coloured dark green in the image. First, dihydroxyacetone phosphate (or glycerone phosphate) from glycolysis is used by the cytosolic enzyme glycerol-3-phosphate dehydrogenase [NAD(+)] to synthesize sn-glycerol 3-phosphate. Second, the mitochondrial outer membrane enzyme glycerol-3-phosphate acyltransferase esterifies an acyl-group to the sn-1 position of sn-glycerol 3-phosphate to form 1-acyl-sn-glycerol 3-phosphate (lysophosphatidic acid or LPA). Third, the enzyme 1-acyl-sn-glycerol-3-phosphate acyltransferase converts LPA into phosphatidic acid (PA or 1,2-diacyl-sn-glycerol 3-phosphate) by esterifying an acyl-group to the sn-2 position of the glycerol backbone. PA is then transferred to the inner mitochondrial membrane to continue cardiolipin synthesis. Fourth, magnesium-dependent phosphatidate cytidylyltransferase catalyzes the conversion of PA into CDP-diacylglycerol. Fifth, CDP-diacylglycerol--glycerol-3-phosphate 3-phosphatidyltransferase synthesizes phosphatidylglycerophosphate (PGP). Sixth, phosphatidylglycerophosphatase and protein-tyrosine phosphatase dephosphorylates PGP to form phosphatidylglycerol (PG). Last, cardiolipin synthase catalyzes the synthesis of cardiolipin by transferring a phosphatidyl group from a second CDP-diacylglycerol to PG. It requires a divalent metal cation cofactor.

## References
PMID 16678169, PMID 21173190, PMID 22409430, PMID 18238778, PMID 16460752, PMID 24549054, PMID 7772607, PMID 14702039, PMID 17974005